Fructose and mannose metabolism in an organism or community that the file does not name
Subsystem of ModelinRefCondition_allSinks (SystemsBioinformatics/cbmpy), a genome-scale metabolic model of an organism or community that the file does not name. It holds 3 reactions.
The model file names no subsystems; reactions are grouped by the subsystem or pathway that their identifiers have in BiGG, VMH, KEGG or MetaCyc, so a group may be only a fragment of its pathway.

1. GDP-L-fucose synthase (GFUCS), EC 1.1.1.271
   H+ + NADPH + GDP-4-dehydro-6-deoxy-D-mannose -> NADP+ + GDP-L-fucose  (cytosol)

2. D-Fructose 1-phosphate D-glyceraldehyde-3-phosphate-lyase (FBA2), EC 4.1.2.13
   D-Fructose 1-phosphate <-> D-Glyceraldehyde + Dihydroxyacetone phosphate  (cytosol)

3. mannose-1-phosphate guanylyltransferase (MAN1PT), EC 2.7.7.13
   H+ + GTP + D-Mannose 1-phosphate -> Diphosphate + GDP-D-mannose  (cytosol)